Metabolic pathways - Campylobacter jejuni 4031 (part 4 of 5)
KEGG pathway cjx01100
Organism: Campylobacter jejuni 4031 (Prokaryotes > Bacteria > Campylobacterota > Campylobacter)
Genes are placed on KEGG's reference pathway by orthology. The organism may not use every step.
Only part of this genome's gene assignments is listed here.

[C1-unit interconversion, prokaryotes (module M00140, partly present)]
(1) Tetrahydrofolate <=> 5,10-Methylenetetrahydrofolate. 5,10-Methylenetetrahydrofolate + Glycine + H2O <=> Tetrahydrofolate + L-Serine (R00945, EC 2.1.2.1). Catalysed by glycine hydroxymethyltransferase: BN867_03750.
(2) 5,10-Methylenetetrahydrofolate <=> 5,10-Methenyltetrahydrofolate. 5,10-Methylenetetrahydrofolate + NADP+ <=> 5,10-Methenyltetrahydrofolate + NADPH (R01220, EC 1.5.1.5). Catalysed by methylenetetrahydrofolate dehydrogenase (NADP+) / methenyltetrahydrofolate cyclohydrolase: BN867_08510.
(3) 5,10-Methenyltetrahydrofolate <=> 10-Formyltetrahydrofolate. 5,10-Methenyltetrahydrofolate + H2O <=> 10-Formyltetrahydrofolate + H+ (R01655, EC 3.5.4.9). Catalysed by methylenetetrahydrofolate dehydrogenase (NADP+) / methenyltetrahydrofolate cyclohydrolase: BN867_08510.
(4) 10-Formyltetrahydrofolate <=> Tetrahydrofolate. Reaction R00943.

[Isoleucine biosynthesis, pyruvate => 2-oxobutanoate (module M00535, partly present)]
(1) Pyruvate <=> (R)-2-Methylmalate. Reaction R07399.
(2) (R)-2-Methylmalate <=> 2-Methylmaleate. (R)-2-Methylmalate <=> 2-Methylmaleate + H2O (R03896, EC 4.2.1.35). Catalysed by 3-isopropylmalate/(R)-2-methylmalate dehydratase large subunit: BN867_16900; 3-isopropylmalate/(R)-2-methylmalate dehydratase small subunit: BN867_16890.
(3) 2-Methylmaleate <=> D-erythro-3-Methylmalate. 2-Methylmaleate + H2O <=> D-erythro-3-Methylmalate (R03898, EC 4.2.1.35). Catalysed by 3-isopropylmalate/(R)-2-methylmalate dehydratase large subunit: BN867_16900; 3-isopropylmalate/(R)-2-methylmalate dehydratase small subunit: BN867_16890.
(4) D-erythro-3-Methylmalate <=> 2-Oxobutanoate. 2-Oxobutanoate + CO2 + NADH + H+ <=> D-erythro-3-Methylmalate + NAD+ (R00994, EC 1.1.1.85). Catalysed by 3-isopropylmalate dehydrogenase: BN867_16910.

[dTDP-L-Rha biosynthesis, Glc-1P => dTDP-L-Rha (module M00793, partly present)]
(1) D-Glucose 1-phosphate <=> dTDP-glucose. dTTP + D-Glucose 1-phosphate <=> Diphosphate + dTDP-glucose (R02328, EC 2.7.7.24). Catalysed by glucose-1-phosphate thymidylyltransferase: BN867_11270.
(2) dTDP-glucose <=> dTDP-4-oxo-6-deoxy-D-glucose. dTDP-glucose <=> dTDP-4-oxo-6-deoxy-D-glucose + H2O (R06513, EC 4.2.1.46). Catalysed by dTDP-glucose 4,6-dehydratase: BN867_11280.
(3) dTDP-4-oxo-6-deoxy-D-glucose <=> dTDP-4-dehydro-beta-L-rhamnose (R06514, EC 5.1.3.13). Catalysed by dTDP-4-dehydrorhamnose 3,5-epimerase: BN867_14050.
(4) dTDP-4-dehydro-beta-L-rhamnose <=> dTDP-L-rhamnose. Reaction R02777.

[Thiamine salvage pathway, HMP/HET => TMP (module M00899, partly present)]
(1) 5-(2-Hydroxyethyl)-4-methylthiazole <=> 4-Methyl-5-(2-phosphooxyethyl)thiazole. Reaction R04448.
(2) New starting compound: 4-Amino-5-hydroxymethyl-2-methylpyrimidine <=> 4-Amino-2-methyl-5-(phosphooxymethyl)pyrimidine. ATP + 4-Amino-5-hydroxymethyl-2-methylpyrimidine <=> ADP + 4-Amino-2-methyl-5-(phosphooxymethyl)pyrimidine (R03471, EC 2.7.1.49). Catalysed by hydroxymethylpyrimidine/phosphomethylpyrimidine kinase: BN867_10740.
(3) 4-Amino-2-methyl-5-(phosphooxymethyl)pyrimidine <=> 4-Amino-5-hydroxymethyl-2-methylpyrimidine diphosphate. Reaction R04509 (BN867_10740), as in step 7 of module M00127.
(4) 4-Amino-5-hydroxymethyl-2-methylpyrimidine diphosphate + 4-Methyl-5-(2-phosphooxyethyl)thiazole <=> Thiamin monophosphate. 4-Amino-5-hydroxymethyl-2-methylpyrimidine diphosphate + 4-Methyl-5-(2-phosphooxyethyl)thiazole <=> Diphosphate + Thiamin monophosphate (R03223, EC 2.5.1.3). Catalysed by thiamine-phosphate pyrophosphorylase: BN867_10320, BN867_10730.

[UDP-Glc biosynthesis, Glc => UDP-Glc (module M00549, partly present)]
(1) alpha-D-Glucose <=> alpha-D-Glucose 6-phosphate. Reaction R01786 or R02189.
(2) alpha-D-Glucose 6-phosphate <=> D-Glucose 1-phosphate. D-Glucose 1-phosphate <=> alpha-D-Glucose 6-phosphate (R00959, EC 5.4.2.2). Catalysed by phosphomannomutase / phosphoglucomutase: BN867_13870.
(3) D-Glucose 1-phosphate <=> UDP-glucose. UTP + D-Glucose 1-phosphate <=> Diphosphate + UDP-glucose (R00289, EC 2.7.7.9). Catalysed by UTP--glucose-1-phosphate uridylyltransferase: BN867_15030.

[Guanine ribonucleotide degradation, GMP => Urate (module M00959, partly present)]
(1) GMP <=> Guanosine. GMP + H2O <=> Guanosine + Orthophosphate (R01227, EC 3.1.3.5). Catalysed by 5'/3'-nucleotidase: BN867_02680.
(2) Guanosine <=> Guanine. Guanosine + Orthophosphate <=> Guanine + alpha-D-Ribose 1-phosphate (R02147, EC 2.4.2.1). Catalysed by purine-nucleoside/S-methyl-5'-thioadenosine phosphorylase / adenosine deaminase: BN867_12100.
(3) Guanine <=> Xanthine. Reaction R01676.
(4) Xanthine <=> Urate. Reaction R02103 or R02107.

[UDP-Xyl/L-Ara biosynthesis, UDP-Glc => UDP-Xyl => UDP-L-Ala (module M00997, partly present)]
(1) UDP-glucose <=> UDP-glucuronate. UDP-glucose + H2O + 2 NAD+ <=> UDP-glucuronate + 2 NADH + 2 H+ (R00286, EC 1.1.1.22). Catalysed by UDPglucose 6-dehydrogenase: BN867_14100.
(2) UDP-glucuronate <=> UDP-D-xylose. UDP-glucuronate <=> UDP-D-xylose + CO2 (R01384, EC 4.1.1.35). Catalysed by UDP-glucuronate decarboxylase: BN867_14110.
(3) UDP-D-xylose <=> UDP-L-arabinose. Reaction R01473.

[GDP-D-Rha biosynthesis, GDP-Man => GDP-D-Rha (module M01018, partly present)]
(1) GDP-mannose <=> GDP-4-dehydro-6-deoxy-D-mannose. Reaction R00888.
(2) GDP-4-dehydro-6-deoxy-D-mannose <=> GDP-6-deoxy-D-mannose. GDP-6-deoxy-D-mannose + NAD+ <=> GDP-4-dehydro-6-deoxy-D-mannose + NADH + H+ (R03397, EC 1.1.1.281). Catalysed by GDP-4-dehydro-6-deoxy-D-mannose reductase: BN867_14030. Alternatively: GDP-6-deoxy-D-mannose + NADP+ <=> GDP-4-dehydro-6-deoxy-D-mannose + NADPH + H+ (R03399, EC 1.1.1.281). Catalysed by GDP-4-dehydro-6-deoxy-D-mannose reductase: BN867_14030.

[Further reactions]
* 3-Oxopropanoate <=> 3-Hydroxypropanoate. 3-Hydroxypropanoate + NADP+ <=> 3-Oxopropanoate + NADPH + H+ (R09289, EC 1.1.1.-). Catalysed by 3-hydroxy acid dehydrogenase / malonic semialdehyde reductase: BN867_08300.
* 2-Hydroxymuconate <=> gamma-Oxalocrotonate (R03966, EC 5.3.2.6). Catalysed by 4-oxalocrotonate tautomerase: BN867_02480.
* 2-Hydroxy-5-methyl-cis,cis-muconate <=> 2-Oxo-5-methyl-cis-muconate (R05389, EC 5.3.2.6). Catalysed by 4-oxalocrotonate tautomerase: BN867_02480.
* 2-Oxoglutarate <=> L-Glutamate. L-Glutamate + NADP+ + H2O <=> 2-Oxoglutarate + Ammonia + NADPH + H+ (R00248, EC 1.4.1.13). Catalysed by glutamate synthase (NADPH) large chain: BN867_00070; glutamate synthase (NADPH) small chain: BN867_00080.
* D-Erythrose 4-phosphate + Glycerone phosphate <=> Sedoheptulose 1,7-bisphosphate. Sedoheptulose 1,7-bisphosphate <=> Glycerone phosphate + D-Erythrose 4-phosphate (R01829, EC 4.1.2.13). Catalysed by fructose-bisphosphate aldolase, class II: BN867_06060.
* L-Methionine <=> S-Adenosyl-L-methionine. Orthophosphate + Diphosphate + S-Adenosyl-L-methionine <=> ATP + L-Methionine + H2O (R00177, EC 2.5.1.6). Catalysed by S-adenosylmethionine synthetase: BN867_10880.
* 5'-Methylthioadenosine <=> 5-Methylthio-D-ribose. 5'-Methylthioadenosine + H2O <=> Adenine + 5-Methylthio-D-ribose (R01401, EC 3.2.2.9). Catalysed by adenosylhomocysteine/aminodeoxyfutalosine nucleosidase: BN867_01080.
* 5'-Methylthioadenosine <=> S-Methyl-5-thio-D-ribose 1-phosphate. 5'-Methylthioadenosine + Orthophosphate <=> Adenine + S-Methyl-5-thio-D-ribose 1-phosphate (R01402, EC 2.4.2.28). Catalysed by purine-nucleoside/S-methyl-5'-thioadenosine phosphorylase / adenosine deaminase: BN867_12100.
* trans-Anhydromevalonate 5-phosphate <=> Isopentenyl phosphate. trans-Anhydromevalonate 5-phosphate <=> Isopentenyl phosphate + CO2 (R12895, EC 4.1.1.126). Catalysed by flavin prenyltransferase: BN867_07690.
* alpha-D-Glucose 6-phosphate <=> beta-D-Glucose 6-phosphate (R02739, EC 5.3.1.9). Catalysed by glucose-6-phosphate isomerase: BN867_15020.
* 2-Phosphoglycolate <=> Glycolate. 2-Phosphoglycolate + H2O <=> Glycolate + Orthophosphate (R01334, EC 3.1.3.18). Catalysed by phosphoglycolate phosphatase: BN867_12260, BN867_14480, BN867_16580.
* Glycolate + Oxygen <=> Glyoxylate + Hydrogen peroxide (R00475, EC 1.1.3.15). Catalysed by glycolate dehydrogenase FAD-linked subunit: BN867_12060; glycolate dehydrogenase iron-sulfur subunit: BN867_09790.
* Demethylmenaquinol <=> Menaquinol. Demethylmenaquinol + S-Adenosyl-L-methionine <=> Menaquinol + S-Adenosyl-L-homocysteine (R09736, EC 2.1.1.163). Catalysed by demethylmenaquinone methyltransferase / 2-methoxy-6-polyprenyl-1,4-benzoquinol methylase: BN867_02990.
* 4-Hydroxybenzoate + all-trans-Polyprenyl diphosphate <=> 4-Hydroxy-3-polyprenylbenzoate. all-trans-Polyprenyl diphosphate + 4-Hydroxybenzoate <=> 4-Hydroxy-3-polyprenylbenzoate + Diphosphate (R05000, EC 2.5.1.39). Catalysed by 4-hydroxybenzoate polyprenyltransferase: BN867_01560.
* 4-Hydroxy-3-polyprenylbenzoate <=> 2-Polyprenylphenol. 2-Polyprenylphenol + CO2 <=> 4-Hydroxy-3-polyprenylbenzoate (R04985, EC 4.1.1.98). Catalysed by 4-hydroxy-3-polyprenylbenzoate decarboxylase: BN867_05560; flavin prenyltransferase: BN867_07690.
* 2-Methoxy-6-all-trans-polyprenyl-1,4-benzoquinol <=> 5-Methoxy-2-methyl-3-(all-trans-polyprenyl)benzene-1,4-diol. S-Adenosyl-L-methionine + 2-Methoxy-6-all-trans-polyprenyl-1,4-benzoquinol <=> S-Adenosyl-L-homocysteine + 5-Methoxy-2-methyl-3-(all-trans-polyprenyl)benzene-1,4-diol (R09737, EC 2.1.1.201). Catalysed by demethylmenaquinone methyltransferase / 2-methoxy-6-polyprenyl-1,4-benzoquinol methylase: BN867_02990.
* Coproporphyrin III <=> Fe-coproporphyrin III. Fe-coproporphyrin III + 2 H+ <=> Coproporphyrin III + Fe2+ (R11329, EC 4.99.1.9). Catalysed by protoporphyrin/coproporphyrin ferrochelatase: BN867_05160.
* Nicotinate D-ribonucleotide <=> Deamino-NAD+. ATP + Nicotinate D-ribonucleotide <=> Diphosphate + Deamino-NAD+ (R03005, EC 2.7.7.18). Catalysed by nicotinate-nucleotide adenylyltransferase: BN867_13840.
* Deamino-NAD+ <=> NAD+. ATP + Deamino-NAD+ + Ammonia <=> AMP + Diphosphate + NAD+ (R00189, EC 6.3.1.5). Catalysed by NAD+ synthase: BN867_08110.
* (Z)-But-2-ene-1,2,3-tricarboxylate <=> (2S,3R)-3-Hydroxybutane-1,2,3-tricarboxylate. (2S,3R)-3-Hydroxybutane-1,2,3-tricarboxylate <=> (Z)-But-2-ene-1,2,3-tricarboxylate + H2O (R04425, EC 4.2.1.99). Catalysed by aconitate hydratase 2 / 2-methylisocitrate dehydratase: BN867_08320.
* L-Leucine <=> 4-Methyl-2-oxopentanoate. L-Leucine + 2-Oxoglutarate <=> 4-Methyl-2-oxopentanoate + L-Glutamate (R01090, EC 2.6.1.42). Catalysed by branched-chain amino acid aminotransferase: BN867_02470.
* D-Mannose 6-phosphate <=> D-Mannose 1-phosphate (R01818, EC 5.4.2.8). Catalysed by phosphomannomutase / phosphoglucomutase: BN867_13870.
* Oxaloacetate <=> L-Aspartate. L-Aspartate + 2-Oxoglutarate <=> Oxaloacetate + L-Glutamate (R00355, EC 2.6.1.1). Catalysed by aspartate aminotransferase: BN867_07630.
* Anthraniloyl-CoA <=> 2-Methylquinolin-4-ol. Anthraniloyl-CoA + 2 Malonyl-CoA <=> 2-Methylquinolin-4-ol + 3 CO2 + 3 CoA (R12049, EC 2.3.1.-). Catalysed by acyl carrier protein: BN867_04130.
* Indoleglycerol phosphate <=> Indole. Indoleglycerol phosphate <=> Indole + D-Glyceraldehyde 3-phosphate (R02340, EC 4.2.1.20). Catalysed by tryptophan synthase alpha chain: BN867_03240; tryptophan synthase beta chain: BN867_03230.
* Acetate <=> Acetyl-CoA. ATP + Acetate + CoA <=> AMP + Diphosphate + Acetyl-CoA (R00235, EC 6.2.1.1). Catalysed by acetyl-CoA synthetase: BN867_15040.
* 5,10-Methylenetetrahydrofolate <=> 5-Methyltetrahydrofolate. 5-Methyltetrahydrofolate + NAD+ <=> 5,10-Methylenetetrahydrofolate + NADH + H+ (R07168, EC 1.5.1.54). Catalysed by methylenetetrahydrofolate reductase (NADH): BN867_11970.
* 5-Hydroxyisourate <=> 5-Hydroxy-2-oxo-4-ureido-2,5-dihydro-1H-imidazole-5-carboxylate. 5-Hydroxyisourate + H2O <=> 5-Hydroxy-2-oxo-4-ureido-2,5-dihydro-1H-imidazole-5-carboxylate (R06601, EC 3.5.2.17). Catalysed by 5-hydroxyisourate hydrolase: BN867_07310.
* L-Threonine <=> 2-Oxobutanoate. L-Threonine <=> 2-Oxobutanoate + Ammonia (R00996, EC 4.3.1.19). Catalysed by threonine dehydratase: BN867_08250.
* S-Adenosyl-L-homocysteine <=> S-Ribosyl-L-homocysteine. S-Adenosyl-L-homocysteine + H2O <=> S-Ribosyl-L-homocysteine + Adenine (R00194, EC 3.2.2.9). Catalysed by adenosylhomocysteine/aminodeoxyfutalosine nucleosidase: BN867_01080.
* S-Ribosyl-L-homocysteine <=> L-Homocysteine. S-Ribosyl-L-homocysteine <=> (S)-4,5-Dihydroxypentane-2,3-dione + L-Homocysteine (R01291, EC 4.4.1.21). Catalysed by S-ribosylhomocysteine lyase: BN867_11930.
* 7,8-Dihydroneopterin 3'-triphosphate <=> 6-Pyruvoyltetrahydropterin. 7,8-Dihydroneopterin 3'-triphosphate <=> 6-Pyruvoyltetrahydropterin + Triphosphate (R04286, EC 4.2.3.12). Catalysed by 6-pyruvoyltetrahydropterin/6-carboxytetrahydropterin synthase: BN867_01510.
* 6-Amino-6-deoxyfutalosine <=> Futalosine. 6-Amino-6-deoxyfutalosine + H2O <=> Futalosine + Ammonia (R10695, EC 3.5.4.40). Catalysed by aminodeoxyfutalosine deaminase: BN867_00590.
* Ammonia <=> L-Glutamine. ATP + L-Glutamate + Ammonia <=> ADP + Orthophosphate + L-Glutamine (R00253, EC 6.3.1.2). Catalysed by glutamine synthetase: BN867_07150.
* (2R)-3-Sulfolactate <=> 3-Sulfopyruvate. (2R)-3-Sulfolactate + NAD+ <=> 3-Sulfopyruvate + NADH + H+ (R07136, EC 1.1.1.37). Catalysed by malate dehydrogenase: BN867_05420.
* 1-Dephospho-KDO2-lipid A <=> 1-PEtN-KDO2-lipid A. Phosphatidylethanolamine + 1-Dephospho-KDO2-lipid A <=> Diacylglycerol + 1-PEtN-KDO2-lipid A (R12202, EC 2.7.8.43). Catalysed by lipid A ethanolaminephosphotransferase: BN867_02310.
* L-Serine <=> Pyruvate. L-Serine <=> Pyruvate + Ammonia (R00220, EC 4.3.1.17, 4.3.1.19). Catalysed by L-serine dehydratase: BN867_15930; threonine dehydratase: BN867_08250.
* 8-Amino-7-(carboxyamino)nonanoate <=> Dethiobiotin. 8-Amino-7-(carboxyamino)nonanoate + ATP <=> Dethiobiotin + ADP + Orthophosphate (R12934, EC 6.3.3.3). Catalysed by dethiobiotin synthetase: BN867_02830.
* UDP-2-acetamido-2-deoxy-alpha-D-ribo-hex-3-uluronate <=> UDP-2-acetamido-3-amino-2,3-dideoxy-alpha-D-glucuronate. UDP-2-acetamido-2-deoxy-alpha-D-ribo-hex-3-uluronate + L-Glutamate <=> UDP-2-acetamido-3-amino-2,3-dideoxy-alpha-D-glucuronate + 2-Oxoglutarate (R10141, EC 2.6.1.98). Catalysed by UDP-2-acetamido-2-deoxy-ribo-hexuluronate aminotransferase: BN867_05180.
* UDP-2-acetamido-3-amino-2,3-dideoxy-alpha-D-glucuronate <=> UDP-2,3-diacetamido-2,3-dideoxy-alpha-D-glucuronate. Acetyl-CoA + UDP-2-acetamido-3-amino-2,3-dideoxy-alpha-D-glucuronate <=> CoA + UDP-2,3-diacetamido-2,3-dideoxy-alpha-D-glucuronate (R10100, EC 2.3.1.201). Catalysed by UDP-2-acetamido-3-amino-2,3-dideoxy-glucuronate N-acetyltransferase: BN867_11310.
* GDP-4-dehydro-6-deoxy-D-mannose <=> GDP-4-amino-4,6-dideoxy-alpha-D-mannose. GDP-4-amino-4,6-dideoxy-alpha-D-mannose + 2-Oxoglutarate <=> GDP-4-dehydro-6-deoxy-D-mannose + L-Glutamate (R10460, EC 2.6.1.102). Catalysed by perosamine synthetase: BN867_13080.
* 1D-myo-Inositol 3-phosphate <=> myo-Inositol. 1D-myo-Inositol 3-phosphate + H2O <=> myo-Inositol + Orthophosphate (R01187, EC 3.1.3.25). Catalysed by myo-inositol-1(or 4)-monophosphatase: BN867_01190.
* L-Arginine <=> Agmatine. L-Arginine <=> Agmatine + CO2 (R00566, EC 4.1.1.19). Catalysed by arginine decarboxylase: BN867_07650.
* (S)-Malate <=> Pyruvate + CO2. (S)-Malate + NADP+ <=> Pyruvate + CO2 + NADPH + H+ (R00216, EC 1.1.1.40). Catalysed by malate dehydrogenase (oxaloacetate-decarboxylating)(NADP+): BN867_12800.
* Sulfate <=> Adenylyl sulfate. ATP + Sulfate <=> Diphosphate + Adenylyl sulfate (R00529, EC 2.7.7.4). Catalysed by sulfate adenylyltransferase: BN867_13970, BN867_15780.
* 1-Acyl-sn-glycerol 3-phosphate <=> Phosphatidate. Phosphatidate + CoA <=> 1-Acyl-sn-glycerol 3-phosphate + Acyl-CoA (R02241, EC 2.3.1.51). Catalysed by 1-acyl-sn-glycerol-3-phosphate acyltransferase: BN867_05290.
* (S)-1-Pyrroline-5-carboxylate <=> L-Proline. L-Proline + NAD+ <=> (S)-1-Pyrroline-5-carboxylate + NADH + H+ (R01248, EC 1.5.1.2). Catalysed by pyrroline-5-carboxylate reductase: BN867_10680.
* Prephenate <=> Phenylpyruvate. Prephenate <=> Phenylpyruvate + H2O + CO2 (R01373, EC 4.2.1.51). Catalysed by chorismate mutase / prephenate dehydratase: BN867_02910.
* Phenylpyruvate <=> L-Phenylalanine. L-Phenylalanine + 2-Oxoglutarate <=> Phenylpyruvate + L-Glutamate (R00694, EC 2.6.1.1, 2.6.1.9). Catalysed by aspartate aminotransferase: BN867_07630; histidinol-phosphate aminotransferase: BN867_02920.
* L-Arogenate <=> L-Phenylalanine. L-Arogenate <=> L-Phenylalanine + H2O + CO2 (R00691, EC 4.2.1.51). Catalysed by chorismate mutase / prephenate dehydratase: BN867_02910.
* D-Glucose 1-phosphate <=> D-Glucose 6-phosphate (R08639, EC 5.4.2.2). Catalysed by phosphomannomutase / phosphoglucomutase: BN867_13870.
* Thiosulfate <=> Tetrathionate. 2 Thiosulfate + 2 Ferricytochrome c <=> Tetrathionate + 2 Ferrocytochrome c (R00029, EC 1.8.2.2). Catalysed by thiosulfate dehydrogenase: BN867_08640.
* GDP-4-dehydro-6-deoxy-D-mannose <=> GDP-L-fucose. GDP-L-fucose + NADP+ <=> GDP-4-dehydro-6-deoxy-D-mannose + NADPH + H+ (R05692, EC 1.1.1.271). Catalysed by GDP-L-fucose synthase: BN867_14040.
* Ubiquinone + NADH + H+ => Ubiquinol + NAD+. Ubiquinone + NADH + H+ + 4 H+ <=> Ubiquinol + NAD+ + 4 H+ (R11945, EC 7.1.1.2). Catalysed by NADH-quinone oxidoreductase subunit A: BN867_15440; NADH-quinone oxidoreductase subunit B: BN867_15430; NADH-quinone oxidoreductase subunit C: BN867_15420; NADH-quinone oxidoreductase subunit D: BN867_15410; NADH-quinone oxidoreductase subunit E: BN867_15400; NADH-quinone oxidoreductase subunit F: BN867_15390; NADH-quinone oxidoreductase subunit G: BN867_15380; NADH-quinone oxidoreductase subunit H: BN867_15370; NADH-quinone oxidoreductase subunit I: BN867_15360; NADH-quinone oxidoreductase subunit J: BN867_15350; NADH-quinone oxidoreductase subunit K: BN867_15340; NADH-quinone oxidoreductase subunit L: BN867_15330; NADH-quinone oxidoreductase subunit M: BN867_15320; NADH-quinone oxidoreductase subunit N: BN867_15310.
* D-Ribose 5-phosphate <=> 5-Phospho-alpha-D-ribose 1-diphosphate. ATP + D-Ribose 5-phosphate <=> AMP + 5-Phospho-alpha-D-ribose 1-diphosphate (R01049, EC 2.7.6.1). Catalysed by ribose-phosphate pyrophosphokinase: BN867_09040.
* Malonyl-[acyl-carrier protein] + Hexadecanoyl-[acp] <=> 3-Oxostearoyl-[acp]. Hexadecanoyl-[acp] + Malonyl-[acyl-carrier protein] <=> 3-Oxostearoyl-[acp] + Acyl-carrier protein + CO2 (R07762, EC 2.3.1.179). Catalysed by 3-oxoacyl-[acyl-carrier-protein] synthase II: BN867_04140.
* 3-Oxostearoyl-[acp] <=> (3R)-3-Hydroxyoctadecanoyl-[acyl-carrier protein]. 3-Oxostearoyl-[acp] + NADPH + H+ <=> (3R)-3-Hydroxyoctadecanoyl-[acyl-carrier protein] + NADP+ (R07763, EC 1.1.1.100). Catalysed by 3-oxoacyl-[acyl-carrier protein] reductase: BN867_04070.
* (3R)-3-Hydroxyoctadecanoyl-[acyl-carrier protein] <=> (2E)-Octadecenoyl-[acp]. (3R)-3-Hydroxyoctadecanoyl-[acyl-carrier protein] <=> (2E)-Octadecenoyl-[acp] + H2O (R07764, EC 2.3.1.-, 4.2.1.-). Catalysed by 3-hydroxyacyl-[acyl-carrier-protein] dehydratase: BN867_02510.
* (2E)-Octadecenoyl-[acp] <=> Octadecanoyl-[acyl-carrier protein]. (2E)-Octadecenoyl-[acp] + NADH + H+ <=> Octadecanoyl-[acyl-carrier protein] + NAD+ (R07765, EC 1.3.1.9). Catalysed by enoyl-[acyl-carrier protein] reductase I: BN867_13800.
* CoA <=> Acyl-carrier protein. CoA + Apo-[acyl-carrier protein] <=> Adenosine 3',5'-bisphosphate + Acyl-carrier protein (R01625, EC 2.7.8.7). Catalysed by holo-[acyl-carrier protein] synthase: BN867_13890.
* Propanoyl-CoA <=> Propanoyl phosphate. Propanoyl-CoA + Orthophosphate <=> Propanoyl phosphate + CoA (R00921, EC 2.3.1.8). Catalysed by phosphate acetyltransferase: BN867_07050.
* Fumarate <=> L-Aspartate. L-Aspartate <=> Fumarate + Ammonia (R00490, EC 4.3.1.1). Catalysed by aspartate ammonia-lyase: BN867_00780.
* L-Glutamate <=> L-Glutamine. L-Glutamine + H2O <=> L-Glutamate + Ammonia (R00256, EC 3.5.1.2, 6.3.5.5). Catalysed by carbamoyl-phosphate synthase large subunit: BN867_02560; carbamoyl-phosphate synthase small subunit: BN867_14640; phosphoribosylformylglycinamidine synthase subunit PurQ / glutaminase: BN867_05270.
* L-Glutamate <=> D-Glutamate (R00260, EC 5.1.1.3). Catalysed by glutamate racemase: BN867_16210.
* 2-Oxoglutarate <=> L-Glutamate. 2 L-Glutamate + NADP+ <=> L-Glutamine + 2-Oxoglutarate + NADPH + H+ (R00114, EC 1.4.1.13). Catalysed by glutamate synthase (NADPH) large chain: BN867_00070; glutamate synthase (NADPH) small chain: BN867_00080.
* L-Glutamate <=> (S)-1-Pyrroline-5-carboxylate. (S)-1-Pyrroline-5-carboxylate + NAD+ + 2 H2O <=> L-Glutamate + NADH + H+ (R00707, EC 1.2.1.88). Catalysed by RHH-type transcriptional regulator, proline utilization regulon repressor / proline dehydrogenase / delta 1-pyrroline-5-carboxylate dehydrogenase: BN867_14720.
* (4R)-4-Hydroxy-2-oxoglutarate <=> L-erythro-4-Hydroxyglutamate. L-erythro-4-Hydroxyglutamate + 2-Oxoglutarate <=> (4R)-4-Hydroxy-2-oxoglutarate + L-Glutamate (R05052, EC 2.6.1.1). Catalysed by aspartate aminotransferase: BN867_07630.
* L-erythro-4-Hydroxyglutamate <=> L-1-Pyrroline-3-hydroxy-5-carboxylate. L-1-Pyrroline-3-hydroxy-5-carboxylate + NAD+ + 2 H2O <=> L-erythro-4-Hydroxyglutamate + NADH + H+ (R04444, EC 1.2.1.88). Catalysed by RHH-type transcriptional regulator, proline utilization regulon repressor / proline dehydrogenase / delta 1-pyrroline-5-carboxylate dehydrogenase: BN867_14720.
* L-erythro-4-Hydroxyglutamate <=> L-1-Pyrroline-3-hydroxy-5-carboxylate. L-1-Pyrroline-3-hydroxy-5-carboxylate + NADP+ + 2 H2O <=> L-erythro-4-Hydroxyglutamate + NADPH + H+ (R04445, EC 1.2.1.88). Catalysed by RHH-type transcriptional regulator, proline utilization regulon repressor / proline dehydrogenase / delta 1-pyrroline-5-carboxylate dehydrogenase: BN867_14720.
* L-erythro-4-Hydroxyglutamate <=> L-4-Hydroxyglutamate semialdehyde. L-erythro-4-Hydroxyglutamate + NADH + H+ <=> L-4-Hydroxyglutamate semialdehyde + NAD+ + H2O (R05051, EC 1.2.1.88). Catalysed by RHH-type transcriptional regulator, proline utilization regulon repressor / proline dehydrogenase / delta 1-pyrroline-5-carboxylate dehydrogenase: BN867_14720.
* Glyoxylate <=> Glycolate. Glycolate + Acceptor <=> Glyoxylate + Reduced acceptor (R00476, EC 1.1.99.14). Catalysed by glycolate dehydrogenase FAD-linked subunit: BN867_12060; glycolate dehydrogenase iron-sulfur subunit: BN867_09790.
* alpha-Aminopropiononitrile <=> Alanine. alpha-Aminopropiononitrile + 2 H2O <=> Alanine + Ammonia (R03542, EC 3.5.5.1). Catalysed by nitrilase: BN867_10500.
* gamma-Amino-gamma-cyanobutanoate <=> Glutamate. gamma-Amino-gamma-cyanobutanoate + 2 H2O <=> Glutamate + Ammonia (R01887, EC 3.5.5.1). Catalysed by nitrilase: BN867_10500.
* L-Aspartate <=> D-Aspartate (R00491, EC 5.1.1.13). Catalysed by aspartate racemase: BN867_00760.
* Acetate <=> Acetyl adenylate. ATP + Acetate <=> Diphosphate + Acetyl adenylate (R00316, EC 6.2.1.1). Catalysed by acetyl-CoA synthetase: BN867_15040.
* Acetyl adenylate <=> Acetyl-CoA. Acetyl adenylate + CoA <=> AMP + Acetyl-CoA (R00236, EC 6.2.1.1). Catalysed by acetyl-CoA synthetase: BN867_15040.
* Pyruvate <=> (S)-Lactate. (S)-Lactate + NAD+ <=> Pyruvate + NADH + H+ (R00703, EC 1.1.1.27). Catalysed by L-lactate dehydrogenase: BN867_11620.
* Pyruvate <=> L-Cysteine. L-Cysteine + H2O <=> Hydrogen sulfide + Pyruvate + Ammonia (R00782, EC 4.4.1.13). Catalysed by cysteine-S-conjugate beta-lyase: BN867_13740.
* L-Cystine <=> Thiocysteine. L-Cystine + H2O <=> Pyruvate + Ammonia + Thiocysteine (R02408, EC 4.4.1.13). Catalysed by cysteine-S-conjugate beta-lyase: BN867_13740.
* L-Cysteate <=> 3-Sulfopyruvate. L-Cysteate + 2-Oxoglutarate <=> 3-Sulfopyruvate + L-Glutamate (R02433, EC 2.6.1.1). Catalysed by aspartate aminotransferase: BN867_07630.
* D-Alanine <=> D-Alanyl-D-alanine. ATP + 2 D-Alanine <=> ADP + Orthophosphate + D-Alanyl-D-alanine (R01150, EC 6.3.2.4). Catalysed by D-alanine-D-alanine ligase: BN867_07990.
* 3-Sulfinylpyruvate <=> 3-Sulfino-L-alanine. 3-Sulfino-L-alanine + 2-Oxoglutarate <=> 3-Sulfinylpyruvate + L-Glutamate (R02619, EC 2.6.1.1). Catalysed by aspartate aminotransferase: BN867_07630.
* L-Cysteine + [Enzyme]-cysteine <=> [Enzyme]-S-sulfanylcysteine. [Enzyme]-cysteine + L-Cysteine <=> [Enzyme]-S-sulfanylcysteine + L-Alanine (R07460, EC 2.8.1.7). Catalysed by cysteine desulfurase: BN867_02150.
* Mercaptopyruvate <=> L-Cysteine. L-Cysteine + 2-Oxoglutarate <=> Mercaptopyruvate + Glutamate (R00896, EC 2.6.1.1). Catalysed by aspartate aminotransferase: BN867_07630.
* Phosphoenolpyruvate <=> Pyruvate. Nucleoside triphosphate + Pyruvate <=> NDP + Phosphoenolpyruvate (R02320, EC 2.7.1.40). Catalysed by pyruvate kinase: BN867_03650, BN867_13960.
* D-Glutamate <=> D-Glutamine. D-Glutamine + H2O <=> D-Glutamate + Ammonia (R01579, EC 3.5.1.2). Catalysed by phosphoribosylformylglycinamidine synthase subunit PurQ / glutaminase: BN867_05270.
* (9Z,12Z,15Z)-Octadecatrienoic acid <=> Phosphatidylcholine. Phosphatidylcholine + H2O <=> 1-Acyl-sn-glycero-3-phosphocholine + (9Z,12Z,15Z)-Octadecatrienoic acid (R07859, EC 3.1.1.4). Catalysed by phospholipase A1/A2: Phospholipase (BN867_13350).
* (9Z,12Z,15Z)-Octadecatrienoic acid <=> Phosphatidylcholine. Phosphatidylcholine + H2O <=> 2-Acyl-sn-glycero-3-phosphocholine + (9Z,12Z,15Z)-Octadecatrienoic acid (R07860, EC 3.1.1.32). Catalysed by phospholipase A1/A2: Phospholipase.
* Itaconate <=> Itaconyl-CoA. ATP + Itaconate + CoA <=> ADP + Orthophosphate + Itaconyl-CoA (R02404, EC 6.2.1.5). Catalysed by succinyl-CoA synthetase alpha subunit: BN867_05440; succinyl-CoA synthetase beta subunit: BN867_05430.
* GTP <=> Guanosine 3'-diphosphate 5'-triphosphate. ATP + GTP <=> AMP + Guanosine 3'-diphosphate 5'-triphosphate (R00429, EC 2.7.6.5). Catalysed by GTP diphosphokinase / guanosine-3',5'-bis(diphosphate) 3'-diphosphatase: BN867_12660.
* Guanosine 3'-diphosphate 5'-triphosphate <=> Guanosine 3',5'-bis(diphosphate). Guanosine 3'-diphosphate 5'-triphosphate + H2O <=> Guanosine 3',5'-bis(diphosphate) + Orthophosphate (R03409, EC 3.6.1.11, 3.6.1.40). Catalysed by exopolyphosphatase / guanosine-5'-triphosphate,3'-diphosphate pyrophosphatase: BN867_03280, BN867_12300.
* Guanosine 3',5'-bis(diphosphate) <=> GDP. Guanosine 3',5'-bis(diphosphate) + H2O <=> GDP + Diphosphate (R00336, EC 3.1.7.2). Catalysed by GTP diphosphokinase / guanosine-3',5'-bis(diphosphate) 3'-diphosphatase: BN867_12660.
* GDP <=> GTP. GTP + Pyruvate <=> GDP + Phosphoenolpyruvate (R00430, EC 2.7.1.40). Catalysed by pyruvate kinase: BN867_03650, BN867_13960.
* Guanine <=> GMP. GMP + Diphosphate <=> Guanine + 5-Phospho-alpha-D-ribose 1-diphosphate (R01229, EC 2.4.2.22). Catalysed by xanthine phosphoribosyltransferase: BN867_13550.
* Xanthine <=> Xanthosine 5'-phosphate. Xanthosine 5'-phosphate + Diphosphate <=> Xanthine + 5-Phospho-alpha-D-ribose 1-diphosphate (R02142, EC 2.4.2.22). Catalysed by xanthine phosphoribosyltransferase: BN867_13550.
* Xanthosine 5'-phosphate <=> Xanthosine. Xanthosine 5'-phosphate + H2O <=> Xanthosine + Orthophosphate (R02719, EC 3.1.3.5). Catalysed by 5'/3'-nucleotidase: BN867_02680.
* dGTP <=> dGMP. dGTP + H2O <=> dGMP + Diphosphate (R01855, EC 3.6.1.-). Catalysed by XTP/dITP diphosphohydrolase: BN867_13590.
* Deoxyguanosine <=> dGMP. dGMP + H2O <=> Deoxyguanosine + Orthophosphate (R01968, EC 3.1.3.5). Catalysed by 5'/3'-nucleotidase: BN867_02680.
* Tetrahydrofolate <=> 10-Formyltetrahydrofolate. 10-Formyltetrahydrofolate + H2O <=> Formate + Tetrahydrofolate (R00944, EC 3.5.1.10). Catalysed by formyltetrahydrofolate deformylase: BN867_07910.
* Tetrahydrofolate <=> 10-Formyltetrahydrofolate. L-Methionyl-tRNA + 10-Formyltetrahydrofolate <=> Tetrahydrofolate + N-Formylmethionyl-tRNA (R03940, EC 2.1.2.9). Catalysed by methionyl-tRNA formyltransferase: BN867_00890.
* Tetrahydrofolate <=> 5,10-Methenyltetrahydrofolate. 5'-Phosphoribosylglycinamide + 5,10-Methenyltetrahydrofolate + H2O <=> 5'-Phosphoribosyl-N-formylglycinamide + Tetrahydrofolate (R04326, EC 2.1.2.2). Catalysed by phosphoribosylglycinamide formyltransferase 1: BN867_01710.
* Adenylyl sulfate <=> P1,P4-Bis(5'-adenosyl)tetraphosphate. Adenylyl sulfate + ATP <=> Sulfate + P1,P4-Bis(5'-adenosyl)tetraphosphate (R01618, EC 2.7.7.53). Catalysed by ATP adenylyltransferase: BN867_05090.
* Adenosine <=> Adenine. Adenosine + Orthophosphate <=> Adenine + alpha-D-Ribose 1-phosphate (R01561, EC 2.4.2.1). Catalysed by purine-nucleoside/S-methyl-5'-thioadenosine phosphorylase / adenosine deaminase: BN867_12100.
* AMP <=> Adenine. AMP + Diphosphate <=> Adenine + 5-Phospho-alpha-D-ribose 1-diphosphate (R00190, EC 2.4.2.7). Catalysed by adenine phosphoribosyltransferase: BN867_09130.
* P1,P4-Bis(5'-adenosyl)tetraphosphate <=> ADP. ADP + ATP <=> Orthophosphate + P1,P4-Bis(5'-adenosyl)tetraphosphate (R00126, EC 2.7.7.53). Catalysed by ATP adenylyltransferase: BN867_05090.
* 3',5'-Cyclic AMP <=> AMP. 3',5'-Cyclic AMP + H2O <=> AMP (R00191, EC 3.1.4.53). Catalysed by 3',5'-cyclic-AMP phosphodiesterase: BN867_16590.
* dATP <=> dADP. dATP + Pyruvate <=> dADP + Phosphoenolpyruvate (R01138, EC 2.7.1.40). Catalysed by pyruvate kinase: BN867_03650, BN867_13960.
* dADP <=> dAMP. ATP + dAMP <=> ADP + dADP (R01547, EC 2.7.4.3). Catalysed by adenylate kinase: BN867_06450.
